# Cardiolipin Biosynthesis CL(10:0/12:0/14:0/i-17:0) (SMP0176513, PW178205)

Organism: Homo sapiens
Category: Metabolite Pathway / Metabolic

## Description
Cardiolipin (CL) is an important component of the inner mitochondrial membrane where it constitutes about 20% of the total lipid composition. It is essential for the optimal function of numerous enzymes that are involved in mitochondrial energy metabolism (Wikipedia). Cardiolipin biosynthesis occurs mainly in the mitochondria, but there also exists an alternative synthesis route for CDP-diacylglycerol that takes place in the endoplasmic reticulum. This second route may supplement this pathway. All membrane-localized enzymes are coloured dark green in the image. First, dihydroxyacetone phosphate (or glycerone phosphate) from glycolysis is used by the cytosolic enzyme glycerol-3-phosphate dehydrogenase [NAD(+)] to synthesize sn-glycerol 3-phosphate. Second, the mitochondrial outer membrane enzyme glycerol-3-phosphate acyltransferase esterifies an acyl-group to the sn-1 position of sn-glycerol 3-phosphate to form 1-acyl-sn-glycerol 3-phosphate (lysophosphatidic acid or LPA). Third, the enzyme 1-acyl-sn-glycerol-3-phosphate acyltransferase converts LPA into phosphatidic acid (PA or 1,2-diacyl-sn-glycerol 3-phosphate) by esterifying an acyl-group to the sn-2 position of the glycerol backbone. PA is then transferred to the inner mitochondrial membrane to continue cardiolipin synthesis. Fourth, magnesium-dependent phosphatidate cytidylyltransferase catalyzes the conversion of PA into CDP-diacylglycerol. Fifth, CDP-diacylglycerol--glycerol-3-phosphate 3-phosphatidyltransferase synthesizes phosphatidylglycerophosphate (PGP). Sixth, phosphatidylglycerophosphatase and protein-tyrosine phosphatase dephosphorylates PGP to form phosphatidylglycerol (PG). Last, cardiolipin synthase catalyzes the synthesis of cardiolipin by transferring a phosphatidyl group from a second CDP-diacylglycerol to PG. It requires a divalent metal cation cofactor.

## Reactions among these elements
1. Dihydroxyacetone phosphate + NADH => Glycerol 3-phosphate + NAD; enzyme: Glycerol-3-phosphate dehydrogenase [NAD(+)], cytoplasmic (GPD1)
2. Decanoyl-CoA + Glycerol 3-phosphate => Coenzyme A + LysoPA(10:0/0:0); enzyme: Glycerol-3-phosphate acyltransferase (GPAM), glycerol-3-phosphate acyltransferase
3. LysoPA(10:0/0:0) + Lauroyl-CoA => Coenzyme A + PA(10:0/12:0); enzyme: 1-Acyl-sn-glycerol-3-phosphate acyltransferase epsilon

## Proteins
Glycerol-3-phosphate dehydrogenase [NAD(+)], cytoplasmic (GPD1, P21695); 1-Acyl-sn-glycerol-3-phosphate acyltransferase epsilon (AGPAT5, Q9NUQ2); Phosphatidate cytidylyltransferase 2 (CDS2, O95674); CDP-diacylglycerol--glycerol-3-phosphate 3-phosphatidyltransferase, mitochondrial (PGS1, Q32NB8); Phosphatidylglycerophosphatase and protein-tyrosine phosphatase 1 (PTPMT1, Q8WUK0); Cardiolipin synthase (CRLS1, Q9UJA2); Glycerol-3-phosphate acyltransferase

## Genes in the diagram
GPAM

## Metabolites
CDP-DG(10:0/12:0); Coenzyme A; Cytidine monophosphate; Cytidine triphosphate; Decanoyl-CoA; Dihydroxyacetone phosphate; Glycerol 3-phosphate; Hydrogen Ion; Lauroyl-CoA; LysoPA(10:0/0:0); NAD; NADH; PA(10:0/12:0); PG(16:0/16:0); PGP(10:0/12:0); Phosphate; Pyrophosphate; Water

## References
PMID 16678169, PMID 21173190, PMID 22409430, PMID 18238778, PMID 16460752, PMID 24549054, PMID 7772607, PMID 14702039, PMID 17974005